ATP-driven transport in an organism or community that the file does not name
Subsystem of SRR9220250.asm1 (Gibbons-Lab/2021_microbiome_course_data), a genome-scale metabolic model of an organism or community that the file does not name. It holds 12 reactions and 15 genes.
The model file names no subsystems; reactions are grouped by the subsystem or pathway that their identifiers have in BiGG, VMH, KEGG or MetaCyc, so a group may be only a fragment of its pathway.

- L-Arginine [extracellular space] + ATP [cytosol] + H2O [cytosol] => ADP [cytosol] + L-Arginine [cytosol] + H+ [cytosol] + Phosphate [cytosol]. L-arginine transport via ABC system (EC 3.6.3.21), encoded by k141_30_17 or k141_51_3 or k141_73_54 or k141_83_5 or (k141_30_17 and k141_83_6) or (k141_30_16 and k141_30_17 and k141_83_6).
- L-Asparagine [extracellular space] + ATP [cytosol] + H2O [cytosol] => ADP [cytosol] + L-Asparagine [cytosol] + H+ [cytosol] + Phosphate [cytosol]. L-asparagine transport via ABC system, encoded by k141_30_17 or k141_51_3 or k141_73_54 or k141_83_5.
- ATP [cytosol] + Glycine [extracellular space] + H2O [cytosol] => ADP [cytosol] + Glycine [cytosol] + H+ [cytosol] + Phosphate [cytosol]. Glycine transport via ABC system, encoded by k141_30_17 or k141_51_3 or k141_73_54 or k141_83_5.
- ATP [cytosol] + H2O [cytosol] + L-Lysine [extracellular space] => ADP [cytosol] + H+ [cytosol] + L-Lysine [cytosol] + Phosphate [cytosol]. L-lysine transport via ABC system (EC 3.6.3.21), encoded by k141_30_17 or k141_51_3 or k141_73_51 or k141_73_54 or k141_83_5.
- ATP [cytosol] + H2O [cytosol] + Sodium [extracellular space] => ADP [cytosol] + H+ [cytosol] + Sodium [cytosol] + Phosphate [cytosol]. NAabc, encoded by k141_22_51 or k141_24_75.
- ATP [cytosol] + H2O [cytosol] + Nitrate [extracellular space] => ADP [cytosol] + H+ [cytosol] + Nitrate [cytosol] + Phosphate [cytosol]. NO3abc, encoded by k141_73_27.
- ATP [cytosol] + H2O [cytosol] + L-Phenylalanine [extracellular space] => ADP [cytosol] + H+ [cytosol] + L-Phenylalanine [cytosol] + Phosphate [cytosol]. PHEabc, encoded by k141_30_17 or k141_51_3 or k141_73_54 or k141_83_5.
- ATP [cytosol] + H2O [cytosol] + Raffinose [extracellular space] => ADP [cytosol] + H+ [cytosol] + Phosphate [cytosol] + Raffinose [cytosol]. Raffinose transport via ABC system (import), encoded by k141_24_37.
- ATP [cytosol] + H2O [cytosol] + L-Serine [extracellular space] => ADP [cytosol] + H+ [cytosol] + Phosphate [cytosol] + L-Serine [cytosol]. L-serine transport via ABC system, encoded by k141_30_17 or k141_51_3 or k141_73_54 or k141_83_5.
- ATP [cytosol] + H2O [cytosol] + L-Threonine [extracellular space] => ADP [cytosol] + H+ [cytosol] + Phosphate [cytosol] + L-Threonine [cytosol]. L-threonine transport via ABC system, encoded by k141_30_17 or k141_51_3 or k141_73_54 or k141_83_5 or (k141_68_43 and k141_68_44 and k141_68_45 and k141_68_46).
- ATP [cytosol] + H2O [cytosol] + L-Tryptophan [extracellular space] => ADP [cytosol] + H+ [cytosol] + Phosphate [cytosol] + L-Tryptophan [cytosol]. TRPabc, encoded by k141_30_17 or k141_51_3 or k141_73_54 or k141_83_5.
- ATP [cytosol] + H2O [cytosol] + L-Tyrosine [extracellular space] => ADP [cytosol] + H+ [cytosol] + Phosphate [cytosol] + L-Tyrosine [cytosol]. TYRabc, encoded by k141_30_17 or k141_51_3 or k141_73_54 or k141_83_5.

Genes: k141_30_17, k141_51_3, k141_73_54, k141_83_5, k141_83_6, k141_30_16, k141_73_51, k141_22_51, k141_24_75, k141_73_27, k141_24_37, k141_68_43, k141_68_44, k141_68_45, k141_68_46